Dioxin degradation in Liberibacter solanacearum (strain CLso-ZC1)
Subsystem of Path2Models BMID000000140591, a genome-scale metabolic model of Liberibacter solanacearum (strain CLso-ZC1). It holds 1 reaction and 1 gene.
The model assigns no subsystems; reactions are grouped by the KEGG pathway of their KEGG reaction, so a group may be only a fragment of its pathway. Arrows are two-way because the pipeline did not curate directions.

1. salicylate,NADH:oxygen oxidoreductase (1-hydroxylating, decarboxylating) (MNXR7212_i), EC 1.14.13.1
   2 H(+) + NADH(2-) + salicylate + dioxygen <=> CO(2) + catechol + H2O + NAD(+)  (intracellular)
   Genes: CKC_RS04415 [CKC_04620]
   KEGG R00818